# De Novo Triacylglycerol Biosynthesis TG(i-20:0/10:0/i-17:0) (SMP0039860, PW040764)

Organism: Homo sapiens
Category: Metabolic

## Description
A triglyceride (TG, triacylglycerol, TAG, or triacylglyceride) is an ester derived from glycerol and three fatty acids. Triglycerides are the main constituents of body fat in humans and other animals, as well as vegetable fat. They are also present in the blood to enable the bidirectional transference of adipose fat and blood glucose from the liver, and are a major component of human skin oils. (Wikipedia) De novo biosynthesis of triglycerides is also known as the phosphatidic acid pathway, and it is mainly associated with the liver and adipose tissue. All membrane-localized enzymes are coloured dark green in the image. First, dihydroxyacetone phosphate (or glycerone phosphate) from glycolysis is used by the cytosolic enzyme glycerol-3-phosphate dehydrogenase [NAD(+)] to synthesize sn-glycerol 3-phosphate. Second, the mitochondrial outer membrane enzyme glycerol-3-phosphate acyltransferase esterifies an acyl-group to the sn-1 position of sn-glycerol 3-phosphate to form 1-acyl-sn-glycerol 3-phosphate (lysophosphatidic acid or LPA). The next three steps are localized to the endoplasmic reticulum membrane. The enzyme 1-acyl-sn-glycerol-3-phosphate acyltransferase converts LPA into phosphatidic acid (1,2-diacyl-sn-glycerol 3-phosphate) by esterifying an acyl-group to the sn-2 position of the glycerol backbone. Next, magnesium-dependent phosphatidate phosphatase catalyzes the conversion of phosphatidic acid into diacylglycerol. Last, the enzyme diacylglycerol O-acyltransferase synthesizes triacylglycerol from diacylglycerol and a fatty acyl-CoA.

## Steps
1. NADH + Dihydroxyacetone phosphate + Hydrogen Ion => NAD + Glycerol 3-phosphate; catalyst: Glycerol-3-phosphate dehydrogenase [NAD(+)], cytoplasmic (GPD1)
2. Isoeicosanoyl-CoA + Glycerol 3-phosphate => Coenzyme A + LPA(i-20:0/0:0); catalyst: Glycerol-3-phosphate acyltransferase 1, mitochondrial (GPAM)
3. LPA(i-20:0/0:0) + Decanoyl-CoA => Coenzyme A + PA(i-20:0/10:0); catalyst: 1-acyl-sn-glycerol-3-phosphate acyltransferase alpha (AGPAT1)
4. Water + PA(i-20:0/10:0) => DG(i-20:0/10:0/0:0) + Phosphate; catalyst: Phosphatidate phosphatase LPIN1 (LPIN1)
5. DG(i-20:0/10:0/0:0) + Isoheptadecanoyl-CoA => Coenzyme A + TG(i-20:0/10:0/i-17:0); catalyst: Diacylglycerol O-acyltransferase 1 (DGAT1)

## Linked pathways
Glycolysis via Dihydroxyacetone phosphate

## Proteins
Glycerol-3-phosphate acyltransferase 1, mitochondrial (GPAM, Q9HCL2); Glycerol-3-phosphate dehydrogenase [NAD(+)], cytoplasmic (GPD1, P21695); 1-acyl-sn-glycerol-3-phosphate acyltransferase alpha (AGPAT1, Q99943); Diacylglycerol O-acyltransferase 1 (DGAT1, O75907); Phosphatidate phosphatase LPIN1 (LPIN1, Q14693)

## Metabolites
Coenzyme A; DG(i-20:0/10:0/0:0); Decanoyl-CoA; Dihydroxyacetone phosphate; Glycerol 3-phosphate; Hydrogen Ion; Isoeicosanoyl-CoA; Isoheptadecanoyl-CoA; LPA(i-20:0/0:0); NAD; NADH; PA(i-20:0/10:0); Phosphate; TG(i-20:0/10:0/i-17:0); Water

## References
PMID 18238778, PMID 21873652, PMID 16214399, PMID 8944226, PMID 24549054, PMID 7772607, PMID 14702039, PMID 17974005